AGORA2 Staphylococcus epidermidis 528m: Histidine metabolism
Organism: Staphylococcus epidermidis 528m
11 reactions and 10 genes.

1. ATP phosphoribosyltransferase (ATPPRT), EC 2.4.2.17
   ATP + 5-Phospho-alpha-D-ribose 1-diphosphate => Diphosphate + 1-(5-Phosphoribosyl)-ATP  (cytosol)
   Genes: 1294272.3.1594_2.peg

2. phosphoribosyl-ATP pyrophosphatase (PRATPP), EC 3.6.1.31
   Water + 1-(5-Phosphoribosyl)-ATP => proton + Diphosphate + 1-(5-Phosphoribosyl)-AMP  (cytosol)
   Genes: 1294272.3.1601_5_4.peg

3. phosphoribosyl-AMP cyclohydrolase (PRAMPC), EC 3.5.4.19
   Water + 1-(5-Phosphoribosyl)-AMP => 1-(5-Phosphoribosyl)-5-[(5-phosphoribosylamino)methylideneamino]imidazole-4-carboxamide  (cytosol)
   Genes: 1294272.3.1601_5_4.peg

4. 1-(5-phosphoribosyl)-5-[(5-phosphoribosylamino)methylideneamino)imidazole-4-carboxamide isomerase (PRMICI), EC 5.3.1.16
   1-(5-Phosphoribosyl)-5-[(5-phosphoribosylamino)methylideneamino]imidazole-4-carboxamide <=> 5-[(5-phospho-1-deoxyribulos-1-ylamino)methylideneamino]-1-(5-phosphoribosyl)imidazole-4-carboxamide  (cytosol)
   Genes: 1294272.3.1599_6.peg

5. Imidazole-glycerol-3-phosphate synthase (IG3PS), EC 2.4.2.-
   L-glutamine + 5-[(5-phospho-1-deoxyribulos-1-ylamino)methylideneamino]-1-(5-phosphoribosyl)imidazole-4-carboxamide => 5-Amino-1-(5-Phospho-D-ribosyl)imidazole-4-carboxamide + D-erythro-1-(Imidazol-4-yl)glycerol 3-phosphate + L-glutamate + proton  (cytosol)
   Genes: 1294272.3.1598_7.peg

6. imidazoleglycerol-phosphate dehydratase (IGPDH), EC 4.2.1.19
   D-erythro-1-(Imidazol-4-yl)glycerol 3-phosphate => Water + 3-(Imidazol-4-yl)-2-oxopropyl phosphate  (cytosol)
   Genes: 1294272.3.1597_8.peg

7. Histidinol-phosphate aminotransferase (EC 2.6.1.9) (HSTPTr)
   2-Oxoglutarate + L-Histidinol phosphate <=> L-glutamate + 3-(Imidazol-4-yl)-2-oxopropyl phosphate  (cytosol)
   Genes: 1294272.3.979_9.peg

8. histidinol dehydrogenase (HISTD), EC 1.1.1.23
   Water + L-Histidinol + 2 Nicotinamide adenine dinucleotide => 3 proton + L-histidine + 2 Nicotinamide adenine dinucleotide - reduced  (cytosol)
   Genes: 1294272.3.1596_15.peg

9. L-histidinol:NAD+ oxidoreductase (HISTDOX)
   L-Histidinol + Nicotinamide adenine dinucleotide <=> proton + L-Histidinal + Nicotinamide adenine dinucleotide - reduced  (cytosol)
   Genes: H701_RS07560

10. L-histidinal:NAD+ oxidoreductase (HISTLOX)
   Water + L-Histidinal + Nicotinamide adenine dinucleotide => 2 proton + L-histidine + Nicotinamide adenine dinucleotide - reduced  (cytosol)
   Genes: H701_RS07560

11. Imidazole Acetaldeyde Dehydrogenase (IMACTD), EC 1.2.1.3
   Water + imidazole-4-acetaldehyde + Nicotinamide adenine dinucleotide => 2 proton + imidazol-4-ylacetate + Nicotinamide adenine dinucleotide - reduced  (cytosol)
   Genes: H701_RS03150 or H701_RS02675

Genes: 1294272.3.1594_2.peg, 1294272.3.1596_15.peg, H701_RS07560, 1294272.3.979_9.peg, 1294272.3.1598_7.peg, 1294272.3.1597_8.peg, H701_RS03150, H701_RS02675, 1294272.3.1601_5_4.peg, 1294272.3.1599_6.peg